KDO2-Lipid A biosynthesis in Acinetobacter baylyi ADP1
Subsystem of Acinetobacter_sp._ADP1_SEED_model (yw595/SEED), a genome-scale metabolic model of Acinetobacter baylyi ADP1. It holds 14 reactions and 13 genes.

reaction | equation | compartment | EC | gene rule | PMID
(R)-3-Hydroxytetradecanoly-[acyl-carrier-protein]:UDP-N-acetyl- | UDP-N-acetylglucosamine + HMA => UDP-3-O-(beta-hydroxymyristoyl)-N-acetylglucosamine + ACP | cytosol | 2.3.1.129 | peg.684 | -
UDP-3-O-acetylglucosamine deacetylase | H2O + UDP-3-O-(beta-hydroxymyristoyl)-N-acetylglucosamine <=> Acetate + UDP-3-O-(beta-hydroxymyristoyl)-D-glucosamine | cytosol | 3.5.1.- | peg.3171 | -
UDP-3-O-(3-hydroxymyristoyl)glucosamine acyltransferase | UDP-3-O-(beta-hydroxymyristoyl)-D-glucosamine + HMA => H+ + UDP-2,3-bis(3-hydroxytetradecanoyl)glucosamine + ACP | cytosol | 2.3.1.- | peg.682 | -
UDP-2,3-bis(3-hydroxytetradecanoyl)-beta-D-glucosamine:2,3-bis-(3- | UDP-2,3-bis(3-hydroxytetradecanoyl)glucosamine + Lipid X <=> UDP + Lipid A disaccharide | cytosol | 2.4.1.182 | peg.2215 | -
ATP:2,3,2',3'-tetrakis(3-hydroxytetradecanoyl)-D-glucosaminyl-beta- | ATP + Lipid A disaccharide <=> ADP + Lipid IV(A) | cytosol | 2.7.1.130 | peg.2251 | -
3-deoxy-D-manno-octulosonic acid transferase | CMP-KDO + Lipid IV(A) <=> CMP + KDO-lipid IV(A) | cytosol | 2.-.-.- | peg.3143 | -
3-deoxy-D-manno-octulosonic acid transferase | CMP-KDO + KDO-lipid IV(A) <=> CMP + kdo2-lipid iva | cytosol | 2.-.-.- | peg.3143 | -
Endotoxin Synthesis (lauroyl transferase) | kdo2-lipid iva + Dodecanoyl-ACP => Lauroyl-KDO2-lipid IV(A) + ACP | cytosol | 2.3.1.- | peg.2411 | -
Endotoxin Synthesis (myristoyl transferase) | Lauroyl-KDO2-lipid IV(A) + Myristoyl-ACP => kdo2-lipid a + ACP | cytosol | 2.3.1.- | peg.1194 | -
UDP-2,3-bis(3-hydroxytetradecanoyl)glucosamine diphosphatase | H2O + UDP-2,3-bis(3-hydroxytetradecanoyl)glucosamine => UMP + Lipid X | cytosol | 3.6.1.- | peg.1834 | -
2-Dehydro-3-deoxy-D-octonate-8-phosphate | H2O + Phosphoenolpyruvate + D-Arabinose5-phosphate => Phosphate + H+ + 3-Deoxy-D-manno-octulosonate8-phosphate | cytosol | 4.1.2.16 | peg.1909 | -
3-Deoxy-D-manno-octulosonate-8-phosphate 8-phosphohydrolase | H2O + 3-Deoxy-D-manno-octulosonate8-phosphate => Phosphate + H+ + KDO | cytosol | 3.1.3.45 | peg.1516 | -
CTP:3-deoxy-D-manno-octulosonate cytidylyltransferase | CTP + KDO => PPi + CMP-KDO | cytosol | 2.7.7.38 | peg.2250 | -
D-Arabinose-5-phosphate ketol-isomerase | D-Arabinose5-phosphate <=> D-Ribulose5-phosphate | cytosol | 5.3.1.13 | peg.1515 | -

Genes: peg.684, peg.1909, peg.3143, peg.1516, peg.1194, peg.3171, peg.2215, peg.1834, peg.2411, peg.2251, peg.2250, peg.1515, peg.682